One subsystem of AGORA2 Escherichia coli H252, a genome-scale metabolic model of Escherichia coli H252, version 2.01: 3 reactions and 2 genes.

1. 6, 7-Dihydropteridine Reductase, EC 1.5.1.34
   6,7-dihydrobiopterin + proton + Nicotinamide adenine dinucleotide - reduced => Nicotinamide adenine dinucleotide + 5,6,7,8-tetrahydrobiopterin  (cytosol)
   Genes: ERKG_RS21375

2. GTP Cyclohydrolase I, EC 3.5.4.16
   GTP + Water => 7,8-dihydroneopterin 3-triphosphate(4-) + Formate + proton  (cytosol)
   Genes: 656388.3.1740_1.peg

3. NADPH:6, 7-Dihydropteridine Oxidoreductase Ec:1.5.1.34
   6,7-dihydrobiopterin + proton + Nicotinamide adenine dinucleotide phosphate - reduced => Nicotinamide adenine dinucleotide phosphate + 5,6,7,8-tetrahydrobiopterin  (cytosol)
   Genes: ERKG_RS21375

Subsystem: Tetrahydrobiopterin metabolism